Two-component system - Mycobacterium tuberculosis KZN 605
KEGG pathway mtz02020
Organism: Mycobacterium tuberculosis KZN 605 (Prokaryotes > Bacteria > Actinomycetota > Mycobacterium)
Derived from the reference map by orthology, which does not show that the pathway is active here.
Class: Environmental Information Processing > Signal transduction

[Interactions and regulation (reference wiring, genes placed by orthology)]
* TBXG_003125 [narL] represses expression of TBXG_002407 [frdA], TBXG_002406 [frdB], TBXG_002405 [frdC] and TBXG_002404 [frdD].
* TBXG_003125 [narL] induces expression of TBXG_002800 [narG]/TBXG_002240 [narG], TBXG_002799 [narH], TBXG_002798 [narJ] and TBXG_002797 [narI].
* Orthophosphate is linked to TBXG_000491 [senX3] (relation type not given).
* TBXG_000491 [senX3] activates TBXG_000492 [regX3] by phosphorylation.
* TBXG_000492 [regX3] induces expression of TBXG_003035 [pstS]/TBXG_003037 [pstS]/TBXG_003041 [pstS] and TBXG_000491 [senX3].
* Potassium cation activates TBXG_002940 [kdpD].
* TBXG_002940 [kdpD] activates TBXG_002941 [kdpE] by phosphorylation.
* TBXG_002941 [kdpE] induces expression of TBXG_002938 [kdpA], TBXG_002937 [kdpB] and TBXG_002936 [kdpC].
* TBXG_002986 [mprB] activates TBXG_002987 [mprA] by phosphorylation.
* TBXG_002987 [mprA] induces expression of TBXG_002985 [pepD].
* CO is linked to TBXG_001939 [dosT] and TBXG_003156 [devS] (relation type not given).
* TBXG_003156 [devS] activates TBXG_003157 [devR] by phosphorylation.
* TBXG_001939 [dosT] activates TBXG_003157 [devR] by phosphorylation.
* Nitric oxide is linked to TBXG_001939 [dosT] and TBXG_003156 [devS] (relation type not given).
* Oxygen is linked to TBXG_003066 [prrB] (relation type not given).
* TBXG_003066 [prrB] activates TBXG_003065 [prrA] by phosphorylation.
* TBXG_002935 [trcS] activates TBXG_002934 [trcR] by phosphorylation.
* TBXG_003273 [mtrB] activates TBXG_003274 [mtrA] by phosphorylation.
* TBXG_003274 [mtrA] induces expression of TBXG_000001 [dnaA].

[Genes]
* TBXG_000491: two component system sensor histidine kinase senX3 [K07768; EC 2.7.13.3]
* TBXG_000492: two component system sensor protein regX3 [K07776]
* TBXG_003035: periplasmic phosphate-binding lipoprotein pstS1 [K02040]
* TBXG_003037: periplasmic phosphate-binding lipoprotein pstS2 [K02040]
* TBXG_003041: periplasmic phosphate-binding lipoprotein pstS3 [K02040]
* TBXG_002739: serine protease htrA [K04771; EC 3.4.21.107]
* TBXG_002940: sensor protein kdpD [K07646; EC 2.7.13.3]
* TBXG_002941: transcriptional regulator kdpE [K07667]
* TBXG_002938: potassium-transporting ATPase subunit A kdpA [K01546]
* TBXG_002937: potassium-transporting ATPase subunit B kdpB [K01547; EC 7.2.2.6]
* TBXG_002936: potassium-transporting ATPase subunit C kdpC [K01548]
* TBXG_002505: antibiotic-transport membrane ABC transporter [K02259; EC 1.17.99.9]
* TBXG_002986: two component system sensor kinase mprB [K07653; EC 2.7.13.3]
* TBXG_002987: mycobacterial persistence regulator mprA [K07669]
* TBXG_002985: serine protease pepD [K08372; EC 3.4.21.-]
* TBXG_003273: two component system sensor histidine kinase mtrB [K07654; EC 2.7.13.3]
* TBXG_003274: two component system transcriptional regulator mtrA [K07670]
* TBXG_000001: chromosomal replication initiator protein dnaA [K02313]
* TBXG_003066: two component system sensor histidine kinase prrB [K07655; EC 2.7.13.3]
* TBXG_003065: two component system transcriptional regulator prrA [K07671]
* TBXG_002935: two component system sensor histidine kinase trcS [K07656; EC 2.7.13.3]
* TBXG_002934: two component system transcriptional regulator trcR [K07672]
* TBXG_003130: lipoprotein lpqR [K08641; EC 3.4.13.22]
* TBXG_001460: citrate (pro-3s)-lyase beta subunit citE [K01644; EC 4.1.3.34]
* TBXG_000884: hypothetical protein [K01644; EC 4.1.3.34]
* TBXG_001631: NAD-dependent malate oxidoreductase mez [K00027; EC 1.1.1.38]
* TBXG_003125: nitrate/nitrite response transcriptional regulator narL [K07684]
* TBXG_002800: respiratory nitrate reductase subunit alpha narG [K00370; EC 1.7.5.1, 1.7.99.-]
* TBXG_002240: nitrate reductase narX [K00370; EC 1.7.5.1, 1.7.99.-]
* TBXG_002799: respiratory nitrate reductase subunit beta narH [K00371; EC 1.7.5.1, 1.7.99.-]
* TBXG_002797: respiratory nitrate reductase subunit gamma narI [K00374; EC 1.7.5.1, 1.7.99.-]
* TBXG_002798: respiratory nitrate reductase subunit delta narJ [K00373]
* TBXG_002407: fumarate reductase flavoprotein subunit frdA [K00244; EC 1.3.5.1]
* TBXG_002406: fumarate reductase iron-sulfur subunit frdB [K00245; EC 1.3.5.1]
* TBXG_002405: fumarate reductase membrane anchor subunit frdC [K00246]
* TBXG_002404: fumarate reductase membrane anchor subunit frdD [K00247]
* TBXG_003156: two component system sensor histidine kinase devS [K07682; EC 2.7.13.3]
* TBXG_001939: histidine kinase response regulator [K27105; EC 2.7.13.3]
* TBXG_003157: two component system transcriptional regulator devR [K07695]
* TBXG_003670: hypothetical protein [K02283; EC 7.4.2.8]
* TBXG_003669: conserved membrane protein [K12510]
* TBXG_001042: nitrogen regulatory protein P-II glnB [K04751]
* TBXG_002098: glutamine synthetase glnA3 [K01915; EC 6.3.1.2]
* TBXG_001740: glutamine synthetase glnA2 [K01915; EC 6.3.1.2]
* TBXG_001742: glutamine synthetase glnA1 [K01915; EC 6.3.1.2]
* TBXG_001100: glutamine synthetase glnA4 [K01915; EC 6.3.1.2]
* TBXG_000246: acetyl-CoA acyltransferase fadA2 [K00626; EC 2.3.1.9]
* TBXG_002109: hypothetical protein [K00626; EC 2.3.1.9]
* TBXG_003110: acyl-CoA thiolase fadA [K00626; EC 2.3.1.9]
* TBXG_003054: lipid carrier protein or keto acyl-CoA thiolase [K00626; EC 2.3.1.9]
* TBXG_003561: acetyl-CoA acetyltransferase fadA5 [K00626; EC 2.3.1.9]
* TBXG_003571: acetyl-CoA acetyltransferase fadA6 [K00626; EC 2.3.1.9]
* TBXG_002635: acetyl-CoA acetyltransferase fadA4 [K00626; EC 2.3.1.9]
* TBXG_002893: beta-ketoacyl CoA thiolase fadA3 [K00626; EC 2.3.1.9]
* TBXG_003538: lipid carrier protein or keto acyl-CoA thiolase ltp3 [K00626; EC 2.3.1.9]
* TBXG_001515: C4-dicarboxylate-transport transmembrane protein dctA [K11103]
* TBXG_003689: transcriptional regulator, crp/fnr-family [K10914]
* TBXG_002353: membrane cytochrome D ubiquinol oxidase subunit I cydA [K00425; EC 7.1.1.7]
* TBXG_002354: membrane cytochrome D ubiquinol oxidase subunit II cydB [K00426; EC 7.1.1.7]
* TBXG_001728: phosphotyrosine protein phosphatase ptpA [K25307; EC 3.1.3.48]
* TBXG_000061: cellulase celA1 [K01179; EC 3.2.1.4]
* TBXG_002874: cellulase celA2b [K01179; EC 3.2.1.4]
* TBXG_002875: cellulase celA2a [K01179; EC 3.2.1.4]
